Exchange and demand reactions in an organism or community that the file does not name (part 5 of 7)
Subsystem of modelKMX_galactosidase (edkerk/pcSecYeastSpecies), a genome-scale metabolic model of an organism or community that the file does not name. It holds 10906 reactions.

Boundary reactions, cytoplasm, leaves the system: r 1459 1 rvs complex; r 1459 20 fwd complex; r 1459 20 rvs complex; r 1459 21 fwd complex; r 1459 21 rvs complex; r 1459 22 fwd complex; r 1459 22 rvs complex; r 1459 23 fwd complex; r 1459 23 rvs complex; r 1459 24 fwd complex; r 1459 24 rvs complex; r 1459 2 fwd complex; r 1459 2 rvs complex; r 1459 3 fwd complex; r 1459 3 rvs complex; r 1459 4 fwd complex; r 1459 4 rvs complex; r 1459 5 fwd complex; r 1459 5 rvs complex; r 1459 6 fwd complex; r 1459 6 rvs complex; r 1459 7 fwd complex; r 1459 7 rvs complex; r 1459 8 fwd complex; r 1459 8 rvs complex; r 1459 9 fwd complex; r 1459 9 rvs complex; r 1460 10 fwd complex; r 1460 10 rvs complex; r 1460 11 fwd complex; r 1460 11 rvs complex; r 1460 12 fwd complex; r 1460 12 rvs complex; r 1460 13 fwd complex; r 1460 13 rvs complex; r 1460 14 fwd complex; r 1460 14 rvs complex; r 1460 15 fwd complex; r 1460 15 rvs complex; r 1460 16 fwd complex; r 1460 16 rvs complex; r 1460 17 fwd complex; r 1460 17 rvs complex; r 1460 18 fwd complex; r 1460 18 rvs complex; r 1460 19 fwd complex; r 1460 19 rvs complex; r 1460 1 fwd complex; r 1460 1 rvs complex; r 1460 20 fwd complex; r 1460 20 rvs complex; r 1460 21 fwd complex; r 1460 21 rvs complex; r 1460 22 fwd complex; r 1460 22 rvs complex; r 1460 23 fwd complex; r 1460 23 rvs complex; r 1460 24 fwd complex; r 1460 24 rvs complex; r 1460 25 fwd complex; r 1460 25 rvs complex; r 1460 26 fwd complex; r 1460 26 rvs complex; r 1460 27 fwd complex; r 1460 27 rvs complex; r 1460 28 fwd complex; r 1460 28 rvs complex; r 1460 29 fwd complex; r 1460 29 rvs complex; r 1460 2 fwd complex; r 1460 2 rvs complex; r 1460 30 fwd complex; r 1460 30 rvs complex; r 1460 3 fwd complex; r 1460 3 rvs complex; r 1460 4 fwd complex; r 1460 4 rvs complex; r 1460 5 fwd complex; r 1460 5 rvs complex; r 1460 6 fwd complex; r 1460 6 rvs complex; r 1460 7 fwd complex; r 1460 7 rvs complex; r 1460 8 fwd complex; r 1460 8 rvs complex; r 1460 9 fwd complex; r 1460 9 rvs complex; r 1461 1 fwd complex; r 1461 1 rvs complex; r 1461 2 fwd complex; r 1461 2 rvs complex; r 1461 3 fwd complex; r 1461 3 rvs complex; r 1462 10 fwd complex; r 1462 10 rvs complex; r 1462 1 fwd complex; r 1462 1 rvs complex; r 1462 2 fwd complex; r 1462 2 rvs complex; r 1462 3 fwd complex; r 1462 3 rvs complex; r 1462 4 fwd complex; r 1462 4 rvs complex; r 1462 5 fwd complex; r 1462 5 rvs complex; r 1462 6 fwd complex; r 1462 6 rvs complex; r 1462 7 fwd complex; r 1462 7 rvs complex; r 1462 8 fwd complex; r 1462 8 rvs complex; r 1462 9 fwd complex; r 1462 9 rvs complex; r 1463 10 fwd complex; r 1463 10 rvs complex; r 1463 1 fwd complex; r 1463 1 rvs complex; r 1463 2 fwd complex; r 1463 2 rvs complex; r 1463 3 fwd complex; r 1463 3 rvs complex; r 1463 4 fwd complex; r 1463 4 rvs complex; r 1463 5 fwd complex; r 1463 5 rvs complex; r 1463 6 fwd complex; r 1463 6 rvs complex; r 1463 7 fwd complex; r 1463 7 rvs complex; r 1463 8 fwd complex; r 1463 8 rvs complex; r 1463 9 fwd complex; r 1463 9 rvs complex; r 1464 10 fwd complex; r 1464 10 rvs complex; r 1464 11 fwd complex; r 1464 11 rvs complex; r 1464 12 fwd complex; r 1464 12 rvs complex; r 1464 13 fwd complex; r 1464 13 rvs complex; r 1464 14 fwd complex; r 1464 14 rvs complex; r 1464 15 fwd complex; r 1464 15 rvs complex; r 1464 16 fwd complex; r 1464 16 rvs complex; r 1464 17 fwd complex; r 1464 17 rvs complex; r 1464 18 fwd complex.
Boundary reactions, cytoplasm, leaves the system: r 1464 18 rvs complex; r 1464 19 fwd complex; r 1464 19 rvs complex; r 1464 1 fwd complex; r 1464 1 rvs complex; r 1464 20 fwd complex; r 1464 20 rvs complex; r 1464 21 fwd complex; r 1464 21 rvs complex; r 1464 22 fwd complex; r 1464 22 rvs complex; r 1464 23 fwd complex; r 1464 23 rvs complex; r 1464 24 fwd complex; r 1464 24 rvs complex; r 1464 25 fwd complex; r 1464 25 rvs complex; r 1464 26 fwd complex; r 1464 26 rvs complex; r 1464 27 fwd complex; r 1464 27 rvs complex; r 1464 28 fwd complex; r 1464 28 rvs complex; r 1464 29 fwd complex; r 1464 29 rvs complex; r 1464 2 fwd complex; r 1464 2 rvs complex; r 1464 30 fwd complex; r 1464 30 rvs complex; r 1464 31 fwd complex; r 1464 31 rvs complex; r 1464 3 fwd complex; r 1464 3 rvs complex; r 1464 4 fwd complex; r 1464 4 rvs complex; r 1464 5 fwd complex; r 1464 5 rvs complex; r 1464 6 fwd complex; r 1464 6 rvs complex; r 1464 7 fwd complex; r 1464 7 rvs complex; r 1464 8 fwd complex; r 1464 8 rvs complex; r 1464 9 fwd complex; r 1464 9 rvs complex; r 1465 10 fwd complex; r 1465 10 rvs complex; r 1465 11 fwd complex; r 1465 11 rvs complex; r 1465 12 fwd complex; r 1465 12 rvs complex; r 1465 13 fwd complex; r 1465 13 rvs complex; r 1465 14 fwd complex; r 1465 14 rvs complex; r 1465 15 fwd complex; r 1465 15 rvs complex; r 1465 16 fwd complex; r 1465 16 rvs complex; r 1465 17 fwd complex; r 1465 17 rvs complex; r 1465 18 fwd complex; r 1465 18 rvs complex; r 1465 19 fwd complex; r 1465 19 rvs complex; r 1465 1 fwd complex; r 1465 1 rvs complex; r 1465 20 fwd complex; r 1465 20 rvs complex; r 1465 21 fwd complex; r 1465 21 rvs complex; r 1465 22 fwd complex; r 1465 22 rvs complex; r 1465 23 fwd complex; r 1465 23 rvs complex; r 1465 2 fwd complex; r 1465 2 rvs complex; r 1465 3 fwd complex; r 1465 3 rvs complex; r 1465 4 fwd complex; r 1465 4 rvs complex; r 1465 5 fwd complex; r 1465 5 rvs complex; r 1465 6 fwd complex; r 1465 6 rvs complex; r 1465 7 fwd complex; r 1465 7 rvs complex; r 1465 8 fwd complex; r 1465 8 rvs complex; r 1465 9 fwd complex; r 1465 9 rvs complex; r 1466 10 fwd complex; r 1466 10 rvs complex; r 1466 1 fwd complex; r 1466 1 rvs complex; r 1466 2 fwd complex; r 1466 2 rvs complex; r 1466 3 fwd complex; r 1466 3 rvs complex; r 1466 4 fwd complex; r 1466 4 rvs complex; r 1466 5 fwd complex; r 1466 5 rvs complex; r 1466 6 fwd complex; r 1466 6 rvs complex; r 1466 7 fwd complex; r 1466 7 rvs complex; r 1466 8 fwd complex; r 1466 8 rvs complex; r 1466 9 fwd complex; r 1466 9 rvs complex; r 1467 10 fwd complex; r 1467 10 rvs complex; r 1467 11 fwd complex; r 1467 11 rvs complex; r 1467 12 fwd complex; r 1467 12 rvs complex; r 1467 13 fwd complex; r 1467 13 rvs complex; r 1467 14 fwd complex; r 1467 14 rvs complex; r 1467 15 fwd complex; r 1467 15 rvs complex; r 1467 16 fwd complex; r 1467 16 rvs complex; r 1467 17 fwd complex; r 1467 17 rvs complex; r 1467 18 fwd complex; r 1467 18 rvs complex; r 1467 19 fwd complex; r 1467 19 rvs complex; r 1467 1 fwd complex; r 1467 1 rvs complex; r 1467 20 fwd complex; r 1467 20 rvs complex; r 1467 21 fwd complex; r 1467 21 rvs complex; r 1467 22 fwd complex; r 1467 22 rvs complex; r 1467 23 fwd complex; r 1467 23 rvs complex; r 1467 2 fwd complex; r 1467 2 rvs complex; r 1467 3 fwd complex; r 1467 3 rvs complex; r 1467 4 fwd complex; r 1467 4 rvs complex; r 1467 5 fwd complex; r 1467 5 rvs complex; r 1467 6 fwd complex.
Boundary reactions, cytoplasm, leaves the system: r 1467 6 rvs complex; r 1467 7 fwd complex; r 1467 7 rvs complex; r 1467 8 fwd complex; r 1467 8 rvs complex; r 1467 9 fwd complex; r 1467 9 rvs complex; r 1468 10 fwd complex; r 1468 10 rvs complex; r 1468 11 fwd complex; r 1468 11 rvs complex; r 1468 12 fwd complex; r 1468 12 rvs complex; r 1468 13 fwd complex; r 1468 13 rvs complex; r 1468 14 fwd complex; r 1468 14 rvs complex; r 1468 15 fwd complex; r 1468 15 rvs complex; r 1468 16 fwd complex; r 1468 16 rvs complex; r 1468 17 fwd complex; r 1468 17 rvs complex; r 1468 18 fwd complex; r 1468 18 rvs complex; r 1468 19 fwd complex; r 1468 19 rvs complex; r 1468 1 fwd complex; r 1468 1 rvs complex; r 1468 20 fwd complex; r 1468 20 rvs complex; r 1468 21 fwd complex; r 1468 21 rvs complex; r 1468 22 fwd complex; r 1468 22 rvs complex; r 1468 23 fwd complex; r 1468 23 rvs complex; r 1468 2 fwd complex; r 1468 2 rvs complex; r 1468 3 fwd complex; r 1468 3 rvs complex; r 1468 4 fwd complex; r 1468 4 rvs complex; r 1468 5 fwd complex; r 1468 5 rvs complex; r 1468 6 fwd complex; r 1468 6 rvs complex; r 1468 7 fwd complex; r 1468 7 rvs complex; r 1468 8 fwd complex; r 1468 8 rvs complex; r 1468 9 fwd complex; r 1468 9 rvs complex; r 1469 10 fwd complex; r 1469 10 rvs complex; r 1469 11 fwd complex; r 1469 11 rvs complex; r 1469 12 fwd complex; r 1469 12 rvs complex; r 1469 13 fwd complex; r 1469 13 rvs complex; r 1469 14 fwd complex; r 1469 14 rvs complex; r 1469 15 fwd complex; r 1469 15 rvs complex; r 1469 16 fwd complex; r 1469 16 rvs complex; r 1469 17 fwd complex; r 1469 17 rvs complex; r 1469 18 fwd complex; r 1469 18 rvs complex; r 1469 19 fwd complex; r 1469 19 rvs complex; r 1469 1 fwd complex; r 1469 1 rvs complex; r 1469 20 fwd complex; r 1469 20 rvs complex; r 1469 21 fwd complex; r 1469 21 rvs complex; r 1469 22 fwd complex; r 1469 22 rvs complex; r 1469 23 fwd complex; r 1469 23 rvs complex; r 1469 2 fwd complex; r 1469 2 rvs complex; r 1469 3 fwd complex; r 1469 3 rvs complex; r 1469 4 fwd complex; r 1469 4 rvs complex; r 1469 5 fwd complex; r 1469 5 rvs complex; r 1469 6 fwd complex; r 1469 6 rvs complex; r 1469 7 fwd complex; r 1469 7 rvs complex; r 1469 8 fwd complex; r 1469 8 rvs complex; r 1469 9 fwd complex; r 1469 9 rvs complex; r 1470 10 fwd complex; r 1470 10 rvs complex; r 1470 1 fwd complex; r 1470 1 rvs complex; r 1470 2 fwd complex; r 1470 2 rvs complex; r 1470 3 fwd complex; r 1470 3 rvs complex; r 1470 4 fwd complex; r 1470 4 rvs complex; r 1470 5 fwd complex; r 1470 5 rvs complex; r 1470 6 fwd complex; r 1470 6 rvs complex; r 1470 7 fwd complex; r 1470 7 rvs complex; r 1470 8 fwd complex; r 1470 8 rvs complex; r 1470 9 fwd complex; r 1470 9 rvs complex; r 1471 10 fwd complex; r 1471 10 rvs complex; r 1471 11 fwd complex; r 1471 11 rvs complex; r 1471 12 fwd complex; r 1471 12 rvs complex; r 1471 13 fwd complex; r 1471 13 rvs complex; r 1471 14 fwd complex; r 1471 14 rvs complex; r 1471 15 fwd complex; r 1471 15 rvs complex; r 1471 16 fwd complex; r 1471 16 rvs complex; r 1471 17 fwd complex; r 1471 17 rvs complex; r 1471 18 fwd complex; r 1471 18 rvs complex; r 1471 19 fwd complex; r 1471 19 rvs complex; r 1471 1 fwd complex; r 1471 1 rvs complex; r 1471 20 fwd complex; r 1471 20 rvs complex; r 1471 21 fwd complex; r 1471 21 rvs complex; r 1471 22 fwd complex; r 1471 22 rvs complex; r 1471 23 fwd complex; r 1471 23 rvs complex; r 1471 24 fwd complex.
Boundary reactions, cytoplasm, leaves the system: r 1471 24 rvs complex; r 1471 2 fwd complex; r 1471 2 rvs complex; r 1471 3 fwd complex; r 1471 3 rvs complex; r 1471 4 fwd complex; r 1471 4 rvs complex; r 1471 5 fwd complex; r 1471 5 rvs complex; r 1471 6 fwd complex; r 1471 6 rvs complex; r 1471 7 fwd complex; r 1471 7 rvs complex; r 1471 8 fwd complex; r 1471 8 rvs complex; r 1471 9 fwd complex; r 1471 9 rvs complex; r 1472 10 fwd complex; r 1472 10 rvs complex; r 1472 11 fwd complex; r 1472 11 rvs complex; r 1472 12 fwd complex; r 1472 12 rvs complex; r 1472 13 fwd complex; r 1472 13 rvs complex; r 1472 14 fwd complex; r 1472 14 rvs complex; r 1472 15 fwd complex; r 1472 15 rvs complex; r 1472 16 fwd complex; r 1472 16 rvs complex; r 1472 17 fwd complex; r 1472 17 rvs complex; r 1472 18 fwd complex; r 1472 18 rvs complex; r 1472 19 fwd complex; r 1472 19 rvs complex; r 1472 1 fwd complex; r 1472 1 rvs complex; r 1472 20 fwd complex; r 1472 20 rvs complex; r 1472 21 fwd complex; r 1472 21 rvs complex; r 1472 22 fwd complex; r 1472 22 rvs complex; r 1472 23 fwd complex; r 1472 23 rvs complex; r 1472 24 fwd complex; r 1472 24 rvs complex; r 1472 2 fwd complex; r 1472 2 rvs complex; r 1472 3 fwd complex; r 1472 3 rvs complex; r 1472 4 fwd complex; r 1472 4 rvs complex; r 1472 5 fwd complex; r 1472 5 rvs complex; r 1472 6 fwd complex; r 1472 6 rvs complex; r 1472 7 fwd complex; r 1472 7 rvs complex; r 1472 8 fwd complex; r 1472 8 rvs complex; r 1472 9 fwd complex; r 1472 9 rvs complex; r 1473 10 fwd complex; r 1473 10 rvs complex; r 1473 11 fwd complex; r 1473 11 rvs complex; r 1473 12 fwd complex; r 1473 12 rvs complex; r 1473 13 fwd complex; r 1473 13 rvs complex; r 1473 14 fwd complex; r 1473 14 rvs complex; r 1473 15 fwd complex; r 1473 15 rvs complex; r 1473 16 fwd complex; r 1473 16 rvs complex; r 1473 17 fwd complex; r 1473 17 rvs complex; r 1473 18 fwd complex; r 1473 18 rvs complex; r 1473 19 fwd complex; r 1473 19 rvs complex; r 1473 1 fwd complex; r 1473 1 rvs complex; r 1473 20 fwd complex; r 1473 20 rvs complex; r 1473 21 fwd complex; r 1473 21 rvs complex; r 1473 22 fwd complex; r 1473 22 rvs complex; r 1473 23 fwd complex; r 1473 23 rvs complex; r 1473 24 fwd complex; r 1473 24 rvs complex; r 1473 2 fwd complex; r 1473 2 rvs complex; r 1473 3 fwd complex; r 1473 3 rvs complex; r 1473 4 fwd complex; r 1473 4 rvs complex; r 1473 5 fwd complex; r 1473 5 rvs complex; r 1473 6 fwd complex; r 1473 6 rvs complex; r 1473 7 fwd complex; r 1473 7 rvs complex; r 1473 8 fwd complex; r 1473 8 rvs complex; r 1473 9 fwd complex; r 1473 9 rvs complex; r 1474 10 fwd complex; r 1474 10 rvs complex; r 1474 11 fwd complex; r 1474 11 rvs complex; r 1474 12 fwd complex; r 1474 12 rvs complex; r 1474 13 fwd complex; r 1474 13 rvs complex; r 1474 14 fwd complex; r 1474 14 rvs complex; r 1474 15 fwd complex; r 1474 15 rvs complex; r 1474 16 fwd complex; r 1474 16 rvs complex; r 1474 17 fwd complex; r 1474 17 rvs complex; r 1474 18 fwd complex; r 1474 18 rvs complex; r 1474 19 fwd complex; r 1474 19 rvs complex; r 1474 1 fwd complex; r 1474 1 rvs complex; r 1474 20 fwd complex; r 1474 20 rvs complex; r 1474 21 fwd complex; r 1474 21 rvs complex; r 1474 22 fwd complex; r 1474 22 rvs complex; r 1474 23 fwd complex; r 1474 23 rvs complex; r 1474 24 fwd complex; r 1474 24 rvs complex; r 1474 2 fwd complex; r 1474 2 rvs complex; r 1474 3 fwd complex; r 1474 3 rvs complex; r 1474 4 fwd complex.
Boundary reactions, cytoplasm, leaves the system: r 1474 4 rvs complex; r 1474 5 fwd complex; r 1474 5 rvs complex; r 1474 6 fwd complex; r 1474 6 rvs complex; r 1474 7 fwd complex; r 1474 7 rvs complex; r 1474 8 fwd complex; r 1474 8 rvs complex; r 1474 9 fwd complex; r 1474 9 rvs complex; r 1475 10 fwd complex; r 1475 10 rvs complex; r 1475 11 fwd complex; r 1475 11 rvs complex; r 1475 12 fwd complex; r 1475 12 rvs complex; r 1475 13 fwd complex; r 1475 13 rvs complex; r 1475 14 fwd complex; r 1475 14 rvs complex; r 1475 15 fwd complex; r 1475 15 rvs complex; r 1475 16 fwd complex; r 1475 16 rvs complex; r 1475 17 fwd complex; r 1475 17 rvs complex; r 1475 18 fwd complex; r 1475 18 rvs complex; r 1475 19 fwd complex; r 1475 19 rvs complex; r 1475 1 fwd complex; r 1475 1 rvs complex; r 1475 20 fwd complex; r 1475 20 rvs complex; r 1475 21 fwd complex; r 1475 21 rvs complex; r 1475 22 fwd complex; r 1475 22 rvs complex; r 1475 23 fwd complex; r 1475 23 rvs complex; r 1475 2 fwd complex; r 1475 2 rvs complex; r 1475 3 fwd complex; r 1475 3 rvs complex; r 1475 4 fwd complex; r 1475 4 rvs complex; r 1475 5 fwd complex; r 1475 5 rvs complex; r 1475 6 fwd complex; r 1475 6 rvs complex; r 1475 7 fwd complex; r 1475 7 rvs complex; r 1475 8 fwd complex; r 1475 8 rvs complex; r 1475 9 fwd complex; r 1475 9 rvs complex; r 1476 1 fwd complex; r 1476 1 rvs complex; r 1476 2 fwd complex; r 1476 2 rvs complex; r 1477 1 fwd complex; r 1477 1 rvs complex; r 1477 2 fwd complex; r 1477 2 rvs complex; r 1478 10 fwd complex; r 1478 10 rvs complex; r 1478 11 fwd complex; r 1478 11 rvs complex; r 1478 12 fwd complex; r 1478 12 rvs complex; r 1478 13 fwd complex; r 1478 13 rvs complex; r 1478 14 fwd complex; r 1478 14 rvs complex; r 1478 15 fwd complex; r 1478 15 rvs complex; r 1478 16 fwd complex; r 1478 16 rvs complex; r 1478 17 fwd complex; r 1478 17 rvs complex; r 1478 18 fwd complex; r 1478 18 rvs complex; r 1478 19 fwd complex; r 1478 19 rvs complex; r 1478 1 fwd complex; r 1478 1 rvs complex; r 1478 20 fwd complex; r 1478 20 rvs complex; r 1478 21 fwd complex; r 1478 21 rvs complex; r 1478 22 fwd complex; r 1478 22 rvs complex; r 1478 23 fwd complex; r 1478 23 rvs complex; r 1478 24 fwd complex; r 1478 24 rvs complex; r 1478 25 fwd complex; r 1478 25 rvs complex; r 1478 26 fwd complex; r 1478 26 rvs complex; r 1478 27 fwd complex; r 1478 27 rvs complex; r 1478 28 fwd complex; r 1478 28 rvs complex; r 1478 29 fwd complex; r 1478 29 rvs complex; r 1478 2 fwd complex; r 1478 2 rvs complex; r 1478 3 fwd complex; r 1478 3 rvs complex; r 1478 4 fwd complex; r 1478 4 rvs complex; r 1478 5 fwd complex; r 1478 5 rvs complex; r 1478 6 fwd complex; r 1478 6 rvs complex; r 1478 7 fwd complex; r 1478 7 rvs complex; r 1478 8 fwd complex; r 1478 8 rvs complex; r 1478 9 fwd complex; r 1478 9 rvs complex; r 1479 10 fwd complex; r 1479 10 rvs complex; r 1479 11 fwd complex; r 1479 11 rvs complex; r 1479 12 fwd complex; r 1479 12 rvs complex; r 1479 13 fwd complex; r 1479 13 rvs complex; r 1479 14 fwd complex; r 1479 14 rvs complex; r 1479 15 fwd complex; r 1479 15 rvs complex; r 1479 16 fwd complex; r 1479 16 rvs complex; r 1479 17 fwd complex; r 1479 17 rvs complex; r 1479 18 fwd complex; r 1479 18 rvs complex; r 1479 19 fwd complex; r 1479 19 rvs complex; r 1479 1 fwd complex; r 1479 1 rvs complex; r 1479 20 fwd complex; r 1479 20 rvs complex; r 1479 21 fwd complex; r 1479 21 rvs complex; r 1479 2 fwd complex.
Boundary reactions, cytoplasm, leaves the system: r 1479 2 rvs complex; r 1479 3 fwd complex; r 1479 3 rvs complex; r 1479 4 fwd complex; r 1479 4 rvs complex; r 1479 5 fwd complex; r 1479 5 rvs complex; r 1479 6 fwd complex; r 1479 6 rvs complex; r 1479 7 fwd complex; r 1479 7 rvs complex; r 1479 8 fwd complex; r 1479 8 rvs complex; r 1479 9 fwd complex; r 1479 9 rvs complex; r 1480 10 fwd complex; r 1480 10 rvs complex; r 1480 1 fwd complex; r 1480 1 rvs complex; r 1480 2 fwd complex; r 1480 2 rvs complex; r 1480 3 fwd complex; r 1480 3 rvs complex; r 1480 4 fwd complex; r 1480 4 rvs complex; r 1480 5 fwd complex; r 1480 5 rvs complex; r 1480 6 fwd complex; r 1480 6 rvs complex; r 1480 7 fwd complex; r 1480 7 rvs complex; r 1480 8 fwd complex; r 1480 8 rvs complex; r 1480 9 fwd complex; r 1480 9 rvs complex; r 1481 1 fwd complex; r 1481 1 rvs complex; r 1481 2 fwd complex; r 1481 2 rvs complex; r 1482 1 fwd complex; r 1482 1 rvs complex; r 1482 2 fwd complex; r 1482 2 rvs complex; r 1482 3 fwd complex; r 1482 3 rvs complex; r 1482 4 fwd complex; r 1482 4 rvs complex; r 1482 5 fwd complex; r 1482 5 rvs complex; r 1482 6 fwd complex; r 1482 6 rvs complex; r 1482 7 fwd complex; r 1482 7 rvs complex; r 1482 8 fwd complex; r 1482 8 rvs complex; r 1483 1 fwd complex; r 1483 1 rvs complex; r 1483 2 fwd complex; r 1483 2 rvs complex; r 1483 3 fwd complex; r 1483 3 rvs complex; r 1483 4 fwd complex; r 1483 4 rvs complex; r 1483 5 fwd complex; r 1483 5 rvs complex; r 1483 6 fwd complex; r 1483 6 rvs complex; r 1483 7 fwd complex; r 1483 7 rvs complex; r 1483 8 fwd complex; r 1483 8 rvs complex; r 1484 1 fwd complex; r 1484 1 rvs complex; r 1484 2 fwd complex; r 1484 2 rvs complex; r 1485 1 fwd complex; r 1485 1 rvs complex; r 1485 2 fwd complex; r 1485 2 rvs complex; r 1485 3 fwd complex; r 1485 3 rvs complex; r 1485 4 fwd complex; r 1485 4 rvs complex; r 1485 5 fwd complex; r 1485 5 rvs complex; r 1485 6 fwd complex; r 1485 6 rvs complex; r 1486 1 fwd complex; r 1486 1 rvs complex; r 1486 2 fwd complex; r 1486 2 rvs complex; r 1486 3 fwd complex; r 1486 3 rvs complex; r 1486 4 fwd complex; r 1486 4 rvs complex; r 1486 5 fwd complex; r 1486 5 rvs complex; r 1486 6 fwd complex; r 1486 6 rvs complex; r 1487 1 fwd complex; r 1487 1 rvs complex; r 1487 2 fwd complex; r 1487 2 rvs complex; r 1487 3 fwd complex; r 1487 3 rvs complex; r 1488 1 fwd complex; r 1488 1 rvs complex; r 1488 2 fwd complex; r 1488 2 rvs complex; r 1488 3 fwd complex; r 1488 3 rvs complex; r 1489 1 complex; r 1489 10 complex; r 1489 11 complex; r 1489 12 complex; r 1489 13 complex; r 1489 14 complex; r 1489 15 complex; r 1489 16 complex; r 1489 17 complex; r 1489 18 complex; r 1489 19 complex; r 1489 2 complex; r 1489 20 complex; r 1489 21 complex; r 1489 3 complex; r 1489 4 complex; r 1489 5 complex; r 1489 6 complex; r 1489 7 complex; r 1489 8 complex; r 1489 9 complex; r 1490 10 fwd complex; r 1490 10 rvs complex; r 1490 11 fwd complex; r 1490 11 rvs complex; r 1490 12 fwd complex; r 1490 12 rvs complex; r 1490 13 fwd complex; r 1490 13 rvs complex; r 1490 14 fwd complex; r 1490 14 rvs complex; r 1490 15 fwd complex; r 1490 15 rvs complex; r 1490 16 fwd complex; r 1490 16 rvs complex; r 1490 17 fwd complex; r 1490 17 rvs complex; r 1490 18 fwd complex; r 1490 18 rvs complex.
Boundary reactions, cytoplasm, leaves the system: r 1490 19 fwd complex; r 1490 19 rvs complex; r 1490 1 fwd complex; r 1490 1 rvs complex; r 1490 20 fwd complex; r 1490 20 rvs complex; r 1490 21 fwd complex; r 1490 21 rvs complex; r 1490 22 fwd complex; r 1490 22 rvs complex; r 1490 23 fwd complex; r 1490 23 rvs complex; r 1490 24 fwd complex; r 1490 24 rvs complex; r 1490 25 fwd complex; r 1490 25 rvs complex; r 1490 26 fwd complex; r 1490 26 rvs complex; r 1490 27 fwd complex; r 1490 27 rvs complex; r 1490 2 fwd complex; r 1490 2 rvs complex; r 1490 3 fwd complex; r 1490 3 rvs complex; r 1490 4 fwd complex; r 1490 4 rvs complex; r 1490 5 fwd complex; r 1490 5 rvs complex; r 1490 6 fwd complex; r 1490 6 rvs complex; r 1490 7 fwd complex; r 1490 7 rvs complex; r 1490 8 fwd complex; r 1490 8 rvs complex; r 1490 9 fwd complex; r 1490 9 rvs complex; r 1491 1 fwd complex; r 1491 1 rvs complex; r 1491 2 fwd complex; r 1491 2 rvs complex; r 1491 3 fwd complex; r 1491 3 rvs complex; r 1491 4 fwd complex; r 1491 4 rvs complex; r 1491 5 fwd complex; r 1491 5 rvs complex; r 1491 6 fwd complex; r 1491 6 rvs complex; r 1492 10 fwd complex; r 1492 10 rvs complex; r 1492 11 fwd complex; r 1492 11 rvs complex; r 1492 12 fwd complex; r 1492 12 rvs complex; r 1492 13 fwd complex; r 1492 13 rvs complex; r 1492 14 fwd complex; r 1492 14 rvs complex; r 1492 1 fwd complex; r 1492 1 rvs complex; r 1492 2 fwd complex; r 1492 2 rvs complex; r 1492 3 fwd complex; r 1492 3 rvs complex; r 1492 4 fwd complex; r 1492 4 rvs complex; r 1492 5 fwd complex; r 1492 5 rvs complex; r 1492 6 fwd complex; r 1492 6 rvs complex; r 1492 7 fwd complex; r 1492 7 rvs complex; r 1492 8 fwd complex; r 1492 8 rvs complex; r 1492 9 fwd complex; r 1492 9 rvs complex; r 1493 10 fwd complex; r 1493 10 rvs complex; r 1493 11 fwd complex; r 1493 11 rvs complex; r 1493 12 fwd complex; r 1493 12 rvs complex; r 1493 13 fwd complex; r 1493 13 rvs complex; r 1493 14 fwd complex; r 1493 14 rvs complex; r 1493 15 fwd complex; r 1493 15 rvs complex; r 1493 16 fwd complex; r 1493 16 rvs complex; r 1493 17 fwd complex; r 1493 17 rvs complex; r 1493 18 fwd complex; r 1493 18 rvs complex; r 1493 19 fwd complex; r 1493 19 rvs complex; r 1493 1 fwd complex; r 1493 1 rvs complex; r 1493 20 fwd complex; r 1493 20 rvs complex; r 1493 21 fwd complex; r 1493 21 rvs complex; r 1493 2 fwd complex; r 1493 2 rvs complex; r 1493 3 fwd complex; r 1493 3 rvs complex; r 1493 4 fwd complex; r 1493 4 rvs complex; r 1493 5 fwd complex; r 1493 5 rvs complex; r 1493 6 fwd complex; r 1493 6 rvs complex; r 1493 7 fwd complex; r 1493 7 rvs complex; r 1493 8 fwd complex; r 1493 8 rvs complex; r 1493 9 fwd complex; r 1493 9 rvs complex; r 1494 10 fwd complex; r 1494 10 rvs complex; r 1494 11 fwd complex; r 1494 11 rvs complex; r 1494 12 fwd complex; r 1494 12 rvs complex; r 1494 13 fwd complex; r 1494 13 rvs complex; r 1494 14 fwd complex; r 1494 14 rvs complex; r 1494 15 fwd complex; r 1494 15 rvs complex; r 1494 16 fwd complex; r 1494 16 rvs complex; r 1494 17 fwd complex; r 1494 17 rvs complex; r 1494 18 fwd complex; r 1494 18 rvs complex; r 1494 19 fwd complex; r 1494 19 rvs complex; r 1494 1 fwd complex; r 1494 1 rvs complex; r 1494 20 fwd complex; r 1494 20 rvs complex; r 1494 21 fwd complex; r 1494 21 rvs complex; r 1494 2 fwd complex; r 1494 2 rvs complex; r 1494 3 fwd complex; r 1494 3 rvs complex; r 1494 4 fwd complex; r 1494 4 rvs complex.
Boundary reactions, cytoplasm, leaves the system: r 1494 5 fwd complex; r 1494 5 rvs complex; r 1494 6 fwd complex; r 1494 6 rvs complex; r 1494 7 fwd complex; r 1494 7 rvs complex; r 1494 8 fwd complex; r 1494 8 rvs complex; r 1494 9 fwd complex; r 1494 9 rvs complex; r 1495 10 fwd complex; r 1495 10 rvs complex; r 1495 1 fwd complex; r 1495 1 rvs complex; r 1495 2 fwd complex; r 1495 2 rvs complex; r 1495 3 fwd complex; r 1495 3 rvs complex; r 1495 4 fwd complex; r 1495 4 rvs complex; r 1495 5 fwd complex; r 1495 5 rvs complex; r 1495 6 fwd complex; r 1495 6 rvs complex; r 1495 7 fwd complex; r 1495 7 rvs complex; r 1495 8 fwd complex; r 1495 8 rvs complex; r 1495 9 fwd complex; r 1495 9 rvs complex; r 1496 10 fwd complex; r 1496 10 rvs complex; r 1496 1 fwd complex; r 1496 1 rvs complex; r 1496 2 fwd complex; r 1496 2 rvs complex; r 1496 3 fwd complex; r 1496 3 rvs complex; r 1496 4 fwd complex; r 1496 4 rvs complex; r 1496 5 fwd complex; r 1496 5 rvs complex; r 1496 6 fwd complex; r 1496 6 rvs complex; r 1496 7 fwd complex; r 1496 7 rvs complex; r 1496 8 fwd complex; r 1496 8 rvs complex; r 1496 9 fwd complex; r 1496 9 rvs complex; r 1497 1 fwd complex; r 1497 1 rvs complex; r 1497 2 fwd complex; r 1497 2 rvs complex; r 1497 3 fwd complex; r 1497 3 rvs complex; r 1497 4 fwd complex; r 1497 4 rvs complex; r 1497 5 fwd complex; r 1497 5 rvs complex; r 1498 fwd complex; r 1498 rvs complex; r 1499 1 fwd complex; r 1499 1 rvs complex; r 1499 2 fwd complex; r 1499 2 rvs complex; r 1499 3 fwd complex; r 1499 3 rvs complex; r 1499 4 fwd complex; r 1499 4 rvs complex; r 1499 5 fwd complex; r 1499 5 rvs complex; r 1500 1 fwd complex; r 1500 1 rvs complex; r 1500 2 fwd complex; r 1500 2 rvs complex; r 1501 1 fwd complex; r 1501 1 rvs complex; r 1501 2 fwd complex; r 1501 2 rvs complex; r 1501 3 fwd complex; r 1501 3 rvs complex; r 1502 fwd complex; r 1502 rvs complex; r 1503 1 fwd complex; r 1503 1 rvs complex; r 1503 2 fwd complex; r 1503 2 rvs complex; r 1504 1 fwd complex; r 1504 1 rvs complex; r 1504 2 fwd complex; r 1504 2 rvs complex; r 1504 3 fwd complex; r 1504 3 rvs complex; r 1504 4 fwd complex; r 1504 4 rvs complex; r 1504 5 fwd complex; r 1504 5 rvs complex; r 1505 1 fwd complex; r 1505 1 rvs complex; r 1505 2 fwd complex; r 1505 2 rvs complex; r 1505 3 fwd complex; r 1505 3 rvs complex; r 1505 4 fwd complex; r 1505 4 rvs complex; r 1505 5 fwd complex; r 1505 5 rvs complex; r 1506 1 fwd complex; r 1506 1 rvs complex; r 1506 2 fwd complex; r 1506 2 rvs complex; r 1506 3 fwd complex; r 1506 3 rvs complex; r 1506 4 fwd complex; r 1506 4 rvs complex; r 1506 5 fwd complex; r 1506 5 rvs complex; r 1507 1 fwd complex; r 1507 1 rvs complex; r 1507 2 fwd complex; r 1507 2 rvs complex; r 1507 3 fwd complex; r 1507 3 rvs complex; r 1507 4 fwd complex; r 1507 4 rvs complex; r 1507 5 fwd complex; r 1507 5 rvs complex; r 1508 1 fwd complex; r 1508 1 rvs complex; r 1508 2 fwd complex; r 1508 2 rvs complex; r 1508 3 fwd complex; r 1508 3 rvs complex; r 1508 4 fwd complex; r 1508 4 rvs complex; r 1508 5 fwd complex; r 1508 5 rvs complex; r 1510 1 fwd complex; r 1510 1 rvs complex; r 1510 2 fwd complex; r 1510 2 rvs complex; r 1510 3 fwd complex; r 1510 3 rvs complex; r 1510 4 fwd complex; r 1510 4 rvs complex; r 1510 5 fwd complex; r 1510 5 rvs complex; r 1510 6 fwd complex; r 1510 6 rvs complex.
Boundary reactions, cytoplasm, leaves the system: r 1510 7 fwd complex; r 1510 7 rvs complex; r 1511 1 fwd complex; r 1511 1 rvs complex; r 1511 2 fwd complex; r 1511 2 rvs complex; r 1511 3 fwd complex; r 1511 3 rvs complex; r 1511 4 fwd complex; r 1511 4 rvs complex; r 1511 5 fwd complex; r 1511 5 rvs complex; r 1511 6 fwd complex; r 1511 6 rvs complex; r 1511 7 fwd complex; r 1511 7 rvs complex; r 1511 8 fwd complex; r 1511 8 rvs complex; r 1512 1 fwd complex; r 1512 1 rvs complex; r 1512 2 fwd complex; r 1512 2 rvs complex; r 1512 3 fwd complex; r 1512 3 rvs complex; r 1512 4 fwd complex; r 1512 4 rvs complex; r 1512 5 fwd complex; r 1512 5 rvs complex; r 1512 6 fwd complex; r 1512 6 rvs complex; r 1512 7 fwd complex; r 1512 7 rvs complex; r 1512 8 fwd complex; r 1512 8 rvs complex; r 1514 complex; r 1515 fwd complex; r 1515 rvs complex; r 1517 1 fwd complex; r 1517 1 rvs complex; r 1517 2 fwd complex; r 1517 2 rvs complex; r 1517 3 fwd complex; r 1517 3 rvs complex; r 1517 4 fwd complex; r 1517 4 rvs complex; r 1517 5 fwd complex; r 1517 5 rvs complex; r 1517 6 fwd complex; r 1517 6 rvs complex; r 1517 7 fwd complex; r 1517 7 rvs complex; r 1517 8 fwd complex; r 1517 8 rvs complex; r 1518 1 fwd complex; r 1518 1 rvs complex; r 1518 2 fwd complex; r 1518 2 rvs complex; r 1518 3 fwd complex; r 1518 3 rvs complex; r 1518 4 fwd complex; r 1518 4 rvs complex; r 1518 5 fwd complex; r 1518 5 rvs complex; r 1518 6 fwd complex; r 1518 6 rvs complex; r 1518 7 fwd complex; r 1518 7 rvs complex; r 1518 8 fwd complex; r 1518 8 rvs complex; r 1519 1 fwd complex; r 1519 1 rvs complex; r 1519 2 fwd complex; r 1519 2 rvs complex; r 1519 3 fwd complex; r 1519 3 rvs complex; r 1519 4 fwd complex; r 1519 4 rvs complex; r 1519 5 fwd complex; r 1519 5 rvs complex; r 1519 6 fwd complex; r 1519 6 rvs complex; r 1519 7 fwd complex; r 1519 7 rvs complex; r 1521 complex; r 1522 fwd complex; r 1522 rvs complex; r 1523 complex; r 1524 fwd complex; r 1524 rvs complex; r 1525 complex; r 1527 fwd complex; r 1527 rvs complex; r 1528 1 fwd complex; r 1528 1 rvs complex; r 1528 2 fwd complex; r 1528 2 rvs complex; r 1528 3 fwd complex; r 1528 3 rvs complex; r 1528 4 fwd complex; r 1528 4 rvs complex; r 1528 5 fwd complex; r 1528 5 rvs complex; r 1528 6 fwd complex; r 1528 6 rvs complex; r 1528 7 fwd complex; r 1528 7 rvs complex; r 1531 fwd complex; r 1531 rvs complex; r 1532 fwd complex; r 1532 rvs complex; r 1533 fwd complex; r 1533 rvs complex; r 1534 fwd complex; r 1534 rvs complex; r 1535 complex; r 1536 fwd complex; r 1536 rvs complex; r 1538 fwd complex; r 1538 rvs complex; r 1539 complex; r 1542 fwd complex; r 1542 rvs complex; r 1543 complex; r 1544 1 fwd complex; r 1544 1 rvs complex; r 1544 2 fwd complex; r 1544 2 rvs complex; r 1544 3 fwd complex; r 1544 3 rvs complex; r 1544 4 fwd complex; r 1544 4 rvs complex; r 1544 5 fwd complex; r 1544 5 rvs complex; r 1544 6 fwd complex; r 1544 6 rvs complex; r 1544 7 fwd complex; r 1544 7 rvs complex; r 1545 fwd complex; r 1545 rvs complex; r 1546 complex; r 1553 fwd complex; r 1553 rvs complex; r 1554 10 fwd complex; r 1554 10 rvs complex; r 1554 11 fwd complex; r 1554 11 rvs complex; r 1554 12 fwd complex; r 1554 12 rvs complex; r 1554 13 fwd complex; r 1554 13 rvs complex.
Boundary reactions, cytoplasm, leaves the system: r 1554 1 fwd complex; r 1554 1 rvs complex; r 1554 2 fwd complex; r 1554 2 rvs complex; r 1554 3 fwd complex; r 1554 3 rvs complex; r 1554 4 fwd complex; r 1554 4 rvs complex; r 1554 5 fwd complex; r 1554 5 rvs complex; r 1554 6 fwd complex; r 1554 6 rvs complex; r 1554 7 fwd complex; r 1554 7 rvs complex; r 1554 8 fwd complex; r 1554 8 rvs complex; r 1554 9 fwd complex; r 1554 9 rvs complex; r 1555 complex; r 1556 fwd complex; r 1556 rvs complex; r 1557 fwd complex; r 1557 rvs complex; r 1558 fwd complex; r 1558 rvs complex; r 1559 1 complex; r 1559 10 complex; r 1559 11 complex; r 1559 12 complex; r 1559 13 complex; r 1559 14 complex; r 1559 15 complex; r 1559 16 complex; r 1559 17 complex; r 1559 18 complex; r 1559 19 complex; r 1559 2 complex; r 1559 20 complex; r 1559 21 complex; r 1559 22 complex; r 1559 23 complex; r 1559 24 complex; r 1559 25 complex; r 1559 26 complex; r 1559 27 complex; r 1559 28 complex; r 1559 29 complex; r 1559 3 complex; r 1559 4 complex; r 1559 5 complex; r 1559 6 complex; r 1559 7 complex; r 1559 8 complex; r 1559 9 complex; r 1560 1 complex; r 1560 10 complex; r 1560 11 complex; r 1560 12 complex; r 1560 13 complex; r 1560 14 complex; r 1560 15 complex; r 1560 16 complex; r 1560 17 complex; r 1560 18 complex; r 1560 19 complex; r 1560 2 complex; r 1560 20 complex; r 1560 21 complex; r 1560 22 complex; r 1560 23 complex; r 1560 24 complex; r 1560 25 complex; r 1560 26 complex; r 1560 27 complex; r 1560 28 complex; r 1560 29 complex; r 1560 3 complex; r 1560 4 complex; r 1560 5 complex; r 1560 6 complex; r 1560 7 complex; r 1560 8 complex; r 1560 9 complex; r 1562 10 fwd complex; r 1562 10 rvs complex; r 1562 11 fwd complex; r 1562 11 rvs complex; r 1562 12 fwd complex; r 1562 12 rvs complex; r 1562 13 fwd complex; r 1562 13 rvs complex; r 1562 14 fwd complex; r 1562 14 rvs complex; r 1562 15 fwd complex; r 1562 15 rvs complex; r 1562 16 fwd complex; r 1562 16 rvs complex; r 1562 17 fwd complex; r 1562 17 rvs complex; r 1562 18 fwd complex; r 1562 18 rvs complex; r 1562 19 fwd complex; r 1562 19 rvs complex; r 1562 1 fwd complex; r 1562 1 rvs complex; r 1562 20 fwd complex; r 1562 20 rvs complex; r 1562 21 fwd complex; r 1562 21 rvs complex; r 1562 22 fwd complex; r 1562 22 rvs complex; r 1562 23 fwd complex; r 1562 23 rvs complex; r 1562 24 fwd complex; r 1562 24 rvs complex; r 1562 25 fwd complex; r 1562 25 rvs complex; r 1562 26 fwd complex; r 1562 26 rvs complex; r 1562 27 fwd complex; r 1562 27 rvs complex; r 1562 2 fwd complex; r 1562 2 rvs complex; r 1562 3 fwd complex; r 1562 3 rvs complex; r 1562 4 fwd complex; r 1562 4 rvs complex; r 1562 5 fwd complex; r 1562 5 rvs complex; r 1562 6 fwd complex; r 1562 6 rvs complex; r 1562 7 fwd complex; r 1562 7 rvs complex; r 1562 8 fwd complex; r 1562 8 rvs complex; r 1562 9 fwd complex; r 1562 9 rvs complex; r 1563 1 fwd complex; r 1563 1 rvs complex; r 1563 2 fwd complex; r 1563 2 rvs complex; r 1563 3 fwd complex; r 1563 3 rvs complex; r 1563 4 fwd complex; r 1563 4 rvs complex; r 1563 5 fwd complex; r 1563 5 rvs complex; r 1563 6 fwd complex; r 1563 6 rvs complex; r 1563 7 fwd complex.
Boundary reactions, cytoplasm, leaves the system: r 1563 7 rvs complex; r 1565 1 fwd complex; r 1565 1 rvs complex; r 1565 2 fwd complex; r 1565 2 rvs complex; r 1565 3 fwd complex; r 1565 3 rvs complex; r 1565 4 fwd complex; r 1565 4 rvs complex; r 1565 5 fwd complex; r 1565 5 rvs complex; r 1565 6 fwd complex; r 1565 6 rvs complex; r 1565 7 fwd complex; r 1565 7 rvs complex; r 1566 1 fwd complex; r 1566 1 rvs complex; r 1566 2 fwd complex; r 1566 2 rvs complex; r 1566 3 fwd complex; r 1566 3 rvs complex; r 1566 4 fwd complex; r 1566 4 rvs complex; r 1566 5 fwd complex; r 1566 5 rvs complex; r 1566 6 fwd complex; r 1566 6 rvs complex; r 1566 7 fwd complex; r 1566 7 rvs complex; r 1566 8 fwd complex; r 1566 8 rvs complex; r 1567 1 complex; r 1567 2 complex; r 1567 3 complex; r 1567 4 complex; r 1567 5 complex; r 1567 6 complex; r 1568 10 fwd complex; r 1568 10 rvs complex; r 1568 11 fwd complex; r 1568 11 rvs complex; r 1568 12 fwd complex; r 1568 12 rvs complex; r 1568 13 fwd complex; r 1568 13 rvs complex; r 1568 14 fwd complex; r 1568 14 rvs complex; r 1568 15 fwd complex; r 1568 15 rvs complex; r 1568 16 fwd complex; r 1568 16 rvs complex; r 1568 17 fwd complex; r 1568 17 rvs complex; r 1568 18 fwd complex; r 1568 18 rvs complex; r 1568 19 fwd complex; r 1568 19 rvs complex; r 1568 1 fwd complex; r 1568 1 rvs complex; r 1568 20 fwd complex; r 1568 20 rvs complex; r 1568 21 fwd complex; r 1568 21 rvs complex; r 1568 22 fwd complex; r 1568 22 rvs complex; r 1568 23 fwd complex; r 1568 23 rvs complex; r 1568 24 fwd complex; r 1568 24 rvs complex; r 1568 25 fwd complex; r 1568 25 rvs complex; r 1568 26 fwd complex; r 1568 26 rvs complex; r 1568 27 fwd complex; r 1568 27 rvs complex; r 1568 2 fwd complex; r 1568 2 rvs complex; r 1568 3 fwd complex; r 1568 3 rvs complex; r 1568 4 fwd complex; r 1568 4 rvs complex; r 1568 5 fwd complex; r 1568 5 rvs complex; r 1568 6 fwd complex; r 1568 6 rvs complex; r 1568 7 fwd complex; r 1568 7 rvs complex; r 1568 8 fwd complex; r 1568 8 rvs complex; r 1568 9 fwd complex; r 1568 9 rvs complex; r 1569 10 fwd complex; r 1569 10 rvs complex; r 1569 11 fwd complex; r 1569 11 rvs complex; r 1569 12 fwd complex; r 1569 12 rvs complex; r 1569 13 fwd complex; r 1569 13 rvs complex; r 1569 14 fwd complex; r 1569 14 rvs complex; r 1569 15 fwd complex; r 1569 15 rvs complex; r 1569 16 fwd complex; r 1569 16 rvs complex; r 1569 17 fwd complex; r 1569 17 rvs complex; r 1569 18 fwd complex; r 1569 18 rvs complex; r 1569 19 fwd complex; r 1569 19 rvs complex; r 1569 1 fwd complex; r 1569 1 rvs complex; r 1569 20 fwd complex; r 1569 20 rvs complex; r 1569 21 fwd complex; r 1569 21 rvs complex; r 1569 22 fwd complex; r 1569 22 rvs complex; r 1569 23 fwd complex; r 1569 23 rvs complex; r 1569 24 fwd complex; r 1569 24 rvs complex; r 1569 25 fwd complex; r 1569 25 rvs complex; r 1569 26 fwd complex; r 1569 26 rvs complex; r 1569 27 fwd complex; r 1569 27 rvs complex; r 1569 2 fwd complex; r 1569 2 rvs complex; r 1569 3 fwd complex; r 1569 3 rvs complex; r 1569 4 fwd complex; r 1569 4 rvs complex; r 1569 5 fwd complex; r 1569 5 rvs complex; r 1569 6 fwd complex; r 1569 6 rvs complex; r 1569 7 fwd complex; r 1569 7 rvs complex; r 1569 8 fwd complex; r 1569 8 rvs complex; r 1569 9 fwd complex; r 1569 9 rvs complex; r 1570 1 fwd complex; r 1570 1 rvs complex; r 1570 2 fwd complex; r 1570 2 rvs complex; r 1570 3 fwd complex.